A KEGG organism pathway
Organism: Listeria monocytogenes Lm60 (serotype 1/2a) (Prokaryotes > Bacteria > Bacilli > Listeria)
Projected from a reference pathway through KEGG orthologs, so not all of it need apply to this organism.

[Reactions]
1,2-Diacyl-sn-glycerol => Phosphatidate. ATP + 1,2-Diacyl-sn-glycerol <=> ADP + Phosphatidate (R02240, EC 2.7.1.107). Catalysed by diacylglycerol kinase (ATP): IJ09_01090.
Phosphatidylcholine => Choline phosphate + 1,2-Diacyl-sn-glycerol. Phosphatidylcholine + H2O <=> 1,2-Diacyl-sn-glycerol + Choline phosphate (R01312, EC 3.1.4.3). Catalysed by phospholipase C: IJ09_09340.
sn-Glycerol 3-phosphate <=> Glycerone phosphate. sn-Glycerol 3-phosphate + NAD+ <=> Glycerone phosphate + NADH + H+ (R00842, EC 1.1.1.94). Catalysed by glycerol-3-phosphate dehydrogenase (NAD(P)+): gpsA (IJ09_00150).
1-Acyl-sn-glycerol 3-phosphate => Phosphatidate. Phosphatidate + CoA <=> 1-Acyl-sn-glycerol 3-phosphate + Acyl-CoA (R02241, EC 2.3.1.51). Catalysed by 1-acyl-sn-glycerol-3-phosphate acyltransferase: IJ09_01745.
sn-Glycerol 3-phosphate <=> Glycerone phosphate. sn-Glycerol 3-phosphate + NADP+ <=> Glycerone phosphate + NADPH + H+ (R00844, EC 1.1.1.94). Catalysed by glycerol-3-phosphate dehydrogenase (NAD(P)+): gpsA.
sn-Glycerol 3-phosphate <=> Glycerone phosphate. sn-Glycerol 3-phosphate + FAD <=> Glycerone phosphate + FADH2 (R00848, EC 1.1.5.3). Catalysed by glycerol-3-phosphate dehydrogenase: IJ09_03545.
sn-Glycerol 3-phosphate => CDP-glycerol. CTP + sn-Glycerol 3-phosphate <=> Diphosphate + CDP-glycerol (R00856, EC 2.7.7.39). Catalysed by glycerol-3-phosphate cytidylyltransferase: IJ09_04840.
sn-Glycerol 3-phosphate => 1-Acyl-sn-glycerol 3-phosphate. Acyl phosphate + sn-Glycerol 3-phosphate <=> 1-Acyl-sn-glycerol 3-phosphate + Orthophosphate (R12241, EC 2.3.1.275). Catalysed by acyl phosphate:glycerol-3-phosphate acyltransferase: IJ09_03590.
Phosphatidylethanolamine => Ethanolamine phosphate + 1,2-Diacyl-sn-glycerol. Phosphatidylethanolamine + H2O <=> 1,2-Diacyl-sn-glycerol + Ethanolamine phosphate (R02052, EC 3.1.4.3). Catalysed by phospholipase C: IJ09_09340.
Phosphatidylglycerol => 1,2-Diacyl-sn-glycerol + 1,2-Diacyl-sn-glycerol. Phosphatidylglycerol + H2O <=> 1,2-Diacyl-sn-glycerol + sn-Glycerol 3-phosphate (R02027, EC 3.1.4.3). Catalysed by phospholipase C: IJ09_09340.

The pathway described above: Glycerophospholipid metabolism - Listeria monocytogenes Lm60 (serotype 1/2a)
KEGG pathway lmom00564
Class: Metabolism > Lipid metabolism
